Achromobacter xylosoxidans GCA_013413495.1 (cristalzucsd/Achromobacter_xylosoxidans): Transport, Outer Membrane Porin
Organism: Achromobacter xylosoxidans
92 reactions and 38 genes.
The model file names no subsystems; reactions are grouped by the subsystem or pathway that their identifiers have in BiGG, VMH, KEGG or MetaCyc, so a group may be only a fragment of its pathway.

- Acetate [extracellular] <-> Acetate [periplasm]. Acetate transport via diffusion (extracellular to periplasm), encoded by G_NYS13546__46__1.
- L-Glutamate [extracellular] <-> L-Glutamate [periplasm]. L-glutamate transport via diffusion (extracellular to periplasm), no gene assigned.
- Glycine [extracellular] <-> Glycine [periplasm]. Glycine transport via diffusion (extracellular to periplasm), no gene assigned.
- Glycerol [extracellular] <-> Glycerol [periplasm]. Glycerol transport via diffusion (extracellular to periplasm), no gene assigned.
- H+ [extracellular] <-> H+ [periplasm]. Proton transport via diffusion (extracellular to periplasm), no gene assigned.
- H2O [extracellular] <-> H2O [periplasm]. H2O transport via diffusion (extracellular to periplasm), no gene assigned.
- D-Galactonate [extracellular] <-> D-Galactonate [periplasm]. D-galactonate transport via diffusion (extracellular to periplasm), encoded by G_NYS13933__46__1 or G_NYS14791__46__1 or G_NYS11886__46__1 or G_NYS11485__46__1.
- D-Glucosamine [extracellular] <-> D-Glucosamine [periplasm]. D-glucosamine transport via diffusion (extracellular to periplasm), no gene assigned.
- Gamma-butyrobetaine [extracellular] <-> Gamma-butyrobetaine [periplasm]. Gamma-butyrobetaine transport via diffusion (extracellular to periplasm), encoded by G_NYS13492__46__1.
- L-Lactate [extracellular] <-> L-Lactate [periplasm]. L-lactate transport via diffusion (extracellular to periplasm), no gene assigned.
- L-Histidine [extracellular] <-> L-Histidine [periplasm]. L-histidine transport via diffusion (extracellular to periplasm), encoded by G_NYS15791__46__1.
- Hexanoate (n-C6:0) [extracellular] <-> Hexanoate (n-C6:0) [periplasm]. Hexanoate transport via diffusion (extracellular to periplasm), no gene assigned.
- Hypoxanthine [extracellular] <-> Hypoxanthine [periplasm]. Hypoxanthine transport via diffusion (extracellular to periplasm), no gene assigned.
- L-Isoleucine [extracellular] <-> L-Isoleucine [periplasm]. L-isoleucine transport via diffusion (extracellular to periplasm), no gene assigned.
- Myo-Inositol [extracellular] <-> Myo-Inositol [periplasm]. Inositol transport via diffusion (extracellular to periplasm), encoded by G_NYS15787__46__1.
- Potassium [extracellular] <-> Potassium [periplasm]. Potassium transport via diffusion (extracellular to periplasm), no gene assigned.
- D-Gluconate [extracellular] <-> D-Gluconate [periplasm]. D-gluconate transport via diffusion (extracellular to periplasm), no gene assigned.
- L-Glutamine [extracellular] <-> L-Glutamine [periplasm]. L-glutamine transport via diffusion (extracellular to periplasm), no gene assigned.
- O2 [extracellular] <-> O2 [periplasm]. Oxygen transport via diffusion (extracellular to periplasm), no gene assigned.
- L-Aspartate [extracellular] <-> L-Aspartate [periplasm]. L-aspartate transport via diffusion (extracellular to periplasm), no gene assigned.
- L-Phenylalanine [extracellular] <-> L-Phenylalanine [periplasm]. L-phenylalanine transport via diffusion (extracellular to periplasm), no gene assigned.
- Phosphate [extracellular] <-> Phosphate [periplasm]. Phosphate transport via diffusion (extracellular to periplasm), no gene assigned.
- L-Lysine [extracellular] <-> L-Lysine [periplasm]. L-lysine transport via diffusion (extracellular to periplasm), no gene assigned.
- D-Fructose [extracellular] <-> D-Fructose [periplasm]. D-fructose transport via diffusion (extracellular to periplasm), no gene assigned.
- Fumarate [extracellular] <-> Fumarate [periplasm]. Fumarate transport via diffusion (extracellular to periplasm), no gene assigned.
- Fe2+ [extracellular] <-> Fe2+ [periplasm]. Iron (II) transport via diffusion (extracellular to periplasm), encoded by G_NYS12098__46__1 or G_NYS13675__46__1.
- Nitrite [extracellular] <-> Nitrite [periplasm]. Nitrite transport via diffusion (extracellular to periplasm), encoded by G_NYS12371__46__1 or G_NYS12372__46__1.
- (R)-Pantothenate [extracellular] <-> (R)-Pantothenate [periplasm]. Pantothenate transport via diffusion (extracellular to periplasm), no gene assigned.
- Urea [extracellular] <-> Urea [periplasm]. Urea transport via diffusion (extracellular to periplasm), no gene assigned.
- L-Valine [extracellular] <-> L-Valine [periplasm]. L-valine transport via diffusion (extracellular to periplasm), no gene assigned.
- Phosphonate [extracellular] <-> Phosphonate [periplasm]. Phosphonate transport via diffusion (extracellular to periplasm), encoded by G_NYS11798__46__1.
- L-Serine [extracellular] <-> L-Serine [periplasm]. L-serine transport via diffusion (extracellular to periplasm), no gene assigned.
- Nitric oxide [extracellular] <-> Nitric oxide [periplasm]. Nitric oxide transport via diffusion (extracellular to periplasm), no gene assigned.
- Nitrous oxide [extracellular] <-> Nitrous oxide [periplasm]. Nitrious oxide transport via diffusion (extracellular to periplasm), no gene assigned.
- Phenethylamine [extracellular] <-> Phenethylamine [periplasm]. Phenethylamine transport via diffusion (extracellular to periplasm), no gene assigned.
- Sulfite [extracellular] <-> Sulfite [periplasm]. Sulfite transport via diffusion (extracellular to periplasm), encoded by G_NYS16330__46__1.
- Sulfate [extracellular] <-> Sulfate [periplasm]. Sulfate transport via diffusion (extracellular to periplasm), no gene assigned.
- Succinate [extracellular] <-> Succinate [periplasm]. Succinate transport via diffusion (extracellular to periplasm), no gene assigned.
- Citrate [extracellular] <-> Citrate [periplasm]. Citrate transport via diffusion (extracellular to periplasm), encoded by G_NYS13401__46__1.
- L-Methionine [extracellular] <-> L-Methionine [periplasm]. L-methionine transport via diffusion (extracellular to periplasm), no gene assigned.
- Molybdate [extracellular] <-> Molybdate [periplasm]. Molybdate transport via diffusion (extracellular to periplasm), encoded by G_NYS16563__46__1.
- Nickel [extracellular] <-> Nickel [periplasm]. Nickel transport via diffusion (extracellular to periplasm), no gene assigned.
- Nicotinate [extracellular] <-> Nicotinate [periplasm]. Nicotinic acid transport via diffusion (extracellular to periplasm), no gene assigned.
- Ammonium [extracellular] <-> Ammonium [periplasm]. Ammonia transport via diffusion (extracellular to periplasm), no gene assigned.
- Hydrogen peroxide [extracellular] <-> Hydrogen peroxide [periplasm]. Hydrogen peroxide transport via diffusion (external), no gene assigned.
- L-Alanine [extracellular] <-> L-Alanine [periplasm]. L-alanine transport via diffusion (extracellular to periplasm), no gene assigned.
- L-Ascorbate [extracellular] <-> L-Ascorbate [periplasm]. L-ascorbate transport via diffusion (extracellular to periplasm), no gene assigned.
- Butyrate (n-C4:0) [extracellular] <-> Butyrate (n-C4:0) [periplasm]. Butyrate transport via diffusion (extracellular to periplasm), no gene assigned.
- Iron (Fe3+) [extracellular] <-> Iron (Fe3+) [periplasm]. Iron (III) transport via diffusion (extracellular to periplasm), no gene assigned.
- Magnesium [extracellular] <-> Magnesium [periplasm]. Magnesium (Mg+2) transport via diffusion (extracellular to periplasm), encoded by G_NYS11250__46__1.
- Zinc [extracellular] <-> Zinc [periplasm]. Zinc (Zn+2) transport via diffusion (extracellular to periplasm), no gene assigned.
- Cadmium [extracellular] <-> Cadmium [periplasm]. Cadmium (Cd+2) transport via diffusion (extracellular to periplasm), encoded by G_NYS14833__46__1.
- CO2 [extracellular] <-> CO2 [periplasm]. CO2 transport via diffusion (extracellular to periplasm), no gene assigned.
- Co2+ [extracellular] <-> Co2+ [periplasm]. Cobalt (Co+2) transport via diffusion (extracellular to periplasm), no gene assigned.
- Cytosine [extracellular] <-> Cytosine [periplasm]. Cytosine transport via diffusion (extracellular to periplasm), no gene assigned.
- Xanthosine [extracellular] <-> Xanthosine [periplasm]. Xanthosine transport via diffusion (extracellular to periplasm), encoded by G_NYS16703__46__1.
- L-Cysteine [extracellular] <-> L-Cysteine [periplasm]. L-cysteine transport via diffusion (extracellular to periplasm), no gene assigned.
- Hydrogen sulfide [extracellular] <-> Hydrogen sulfide [periplasm]. H2s transport via diffusion (extracellular to periplasm), no gene assigned.
- CMP [extracellular] <-> CMP [periplasm]. CMP transport via diffusion (extracellular to periplasm), encoded by G_NYS16293__46__1 or G_NYS12395__46__1 or G_NYS16402__46__1 or G_NYS16075__46__1.
- Copper [extracellular] <-> Copper [periplasm]. Copper (Cu+2) transport via diffusion (extracellular to periplasm), no gene assigned.
- Chloride [extracellular] <-> Chloride [periplasm]. Chloride (Cl-1) transport via diffusion (extracellular to periplasm), no gene assigned.
- Manganese [extracellular] <-> Manganese [periplasm]. Manganese (Mn+2) transport via diffusion (extracellular to periplasm), no gene assigned.
- O-Acetyl-L-serine [extracellular] <-> O-Acetyl-L-serine [periplasm]. O-Acetyl-L-serine transport via diffusion (extracellular to periplasm), encoded by G_NYS13664__46__1 or G_NYS15642__46__1.
- L-Malate [extracellular] <-> L-Malate [periplasm]. Malate transport via diffusion (extracellular to periplasm), no gene assigned.
- Thiamin [extracellular] <-> Thiamin [periplasm]. Thiamine transport via diffusion (extracellular to periplasm), no gene assigned.
- L-Proline [extracellular] <-> L-Proline [periplasm]. L-proline transport via diffusion (extracellular to periplasm), no gene assigned.
- L-Asparagine [extracellular] <-> L-Asparagine [periplasm]. L-asparagine transport via diffusion (extracellular to periplasm), no gene assigned.
- Calcium [extracellular] <-> Calcium [periplasm]. Calcium (Ca+2) transport via diffusion (extracellular to periplasm) (EC 3.6.3.8), no gene assigned.
- D-Malate [extracellular] <-> D-Malate [periplasm]. D-Malate transport via diffusion (extracellular to periplasm), no gene assigned.
- Methanol [extracellular] <-> Methanol [periplasm]. Methanol transport via diffusion (extracellular to periplasm), no gene assigned.
- Biotin [extracellular] <-> Biotin [periplasm]. Biotin transport via diffusion (extracellular to periplasm), encoded by G_NYS15424__46__1.
- Pyridoxal [extracellular] <-> Pyridoxal [periplasm]. Pyridoxal transport via diffusion (extracellular), no gene assigned.
- Nitrate [extracellular] <-> Nitrate [periplasm]. Nitrate transport via diffusion (extracellular to periplasm), no gene assigned.
- Allantoin [extracellular] <-> Allantoin [periplasm]. Allantoin transport via diffusion (extracellular to periplasm), no gene assigned.
- Ornithine [extracellular] <-> Ornithine [periplasm]. Ornithine transport via diffusion (extracellular to periplasm), no gene assigned.
- (S)-Propane-1,2-diol [extracellular] <-> (S)-Propane-1,2-diol [periplasm]. (S)-Propane-1,2-diol transport via diffusion (extracellular to periplasm), no gene assigned.
- 2-Oxoglutarate [extracellular] <-> 2-Oxoglutarate [periplasm]. Alpha-ketoglutarate transport via diffusion (extracellular to periplasm), no gene assigned.
- Propionate (n-C3:0) [extracellular] <-> Propionate (n-C3:0) [periplasm]. Propionate transport via diffusion, no gene assigned.
- L-Threonine [extracellular] <-> L-Threonine [periplasm]. L-threonine transport via diffusion (extracellular to periplasm), no gene assigned.
- Acetoacetate [extracellular] <-> Acetoacetate [periplasm]. Acetoacetate transport via diffusion (extracellular to periplasm), no gene assigned.
- Pyruvate [extracellular] <-> Pyruvate [periplasm]. Pyruvate transport via diffusion (extracellular to periplasm), no gene assigned.
- L-Galactonate [extracellular] <-> L-Galactonate [periplasm]. L-galactonate transport via diffusion (extracellular to periplasm), encoded by G_NYS16678__46__1.
- L-Arabinose [extracellular] <-> L-Arabinose [periplasm]. L-arabinose transport via diffusion (extracellular to periplasm), encoded by G_NYS13712__46__1.
- Meso-2,6-Diaminoheptanedioate [extracellular] <-> Meso-2,6-Diaminoheptanedioate [periplasm]. Meso-2,6-Diaminoheptanedioate transport via diffusion (extracellular to periplasm), encoded by G_NYS14358__46__1.
- Quinate [extracellular] <-> Quinate [periplasm]. Quinate transport via diffusion (extracellular to periplasm), encoded by G_NYS14092__46__1.
- Adenine [extracellular] <-> Adenine [periplasm]. Adenine transport via diffusion (extracellular to periplasm), encoded by G_NYS14535__46__1.
- D-tartrate [extracellular] <-> D-tartrate [periplasm]. D-tartrate transport via diffusion (extracellular to periplasm), encoded by G_NYS16191__46__1.
- Superoxide anion [extracellular] <-> Superoxide anion [periplasm]. Superoxide anion transport via diffusion (extracellular to periplasm), encoded by G_NYS16233__46__1.
- Tetracycline [extracellular] <-> Tetracycline [periplasm]. Tetracycline transport via diffusion (extracellular to periplasm), encoded by G_NYS14643__46__1.
- Tungstate [extracellular] <-> Tungstate [periplasm]. Tungstate transport via diffusion (extracellular to periplasm), encoded by G_NYS16803__46__1.
- Sodium [extracellular] <-> Sodium [periplasm]. Sodium transport via diffusion (extracellular to periplasm), encoded by G_NYS16274__46__1.
- D-Methionine [extracellular] <-> D-Methionine [periplasm]. D-methionine transport via diffusion (extracellular to periplasm), encoded by G_NYS14255__46__1 or G_NYS17183__46__1.